A KEGG organism pathway
Organism: Streptococcus suis YB51 (serotype 3) (Prokaryotes > Bacteria > Bacilli > Streptococcus)
Projected from a reference pathway through KEGG orthologs, so not all of it need apply to this organism.

[Genes]
  YB51_0040: Transcription-repair coupling factor [K03723; EC 5.6.2.4]
  YB51_8205: Excinuclease ABC subunit A [K03701]
  YB51_5225: Excinuclease ABC subunit B [K03702]
  YB51_4410: Excinuclease ABC subunit C [K03703]
  YB51_4360: ATP-dependent DNA helicase UvrD/PcrA [K03657; EC 5.6.2.4]
  YB51_3000: DNA polymerase I [K02335; EC 2.7.7.7]
  YB51_5905: DNA ligase [K01972; EC 6.5.1.2]

Name of this pathway: Nucleotide excision repair - Streptococcus suis YB51 (serotype 3)
KEGG pathway ssuy03420
Class: Genetic Information Processing > Replication and repair
